One subsystem of AGORA2 Salmonella enterica subsp enterica serovar Newport str Levine 1, a genome-scale metabolic model of Salmonella enterica subsp enterica serovar Newport str Levine 1, version 2.01: 3 reactions and 3 genes.

- ATP + Dimethylallyl diphosphate + H+ ⇌ Isopentenyladenosine-5-triphosphate + Diphosphate in the cytosol. 2-Isopentenyl-diphosphate:ATP delta2-isopentenyltransferase, encoded by SEENLE01_RS02785 or WP_000764711.1.
- O-Acetyl-L-serine + trans-Zeatin ⇌ Acetate + H+ + Lupinate in the cytosol. O-Acetyl-L-serine acetate-lyase (adding N6-substituted adenine), encoded by WP_001109233.1.
- ADP + Dimethylallyl diphosphate + H+ ⇌ Isopnetenyladenosine-5-diphosphate + Diphosphate in the cytosol. 2-Isopentenyl-diphosphate:ADP delta2-isopentenyltransferase, encoded by SEENLE01_RS02785 or WP_000764711.1.

Subsystem: Zeatin biosynthesis